Peptidoglycan biosynthesis in Ligilactobacillus ruminis DPC 6832
Subsystem of Lactobacillus ruminis DPC 6832 (Tjmoutinho/Lactobacillus), a genome-scale metabolic model of Ligilactobacillus ruminis DPC 6832. It holds 7 reactions and 5 genes.
The model file names no subsystems; reactions are grouped by the subsystem or pathway that their identifiers have in BiGG, VMH, KEGG or MetaCyc, so a group may be only a fragment of its pathway.

1. UDP-N-acetylmuramoyl-L-alanyl-D-glutamate:L-lysine gamma-ligase (ADP-forming), EC 6.3.2.7
   ATP + L-Lysine + UDP-N-acetylmuramoyl-L-alanyl-D-glutamate ⇌ ADP + Phosphate + H+ + UDP-N-acetylmuramoyl-L-alanyl-D-glutamyl-L-lysine  (cytosol)
   Genes: 1402208_._3_._peg_._85

2. Undecaprenyl-diphosphate phosphohydrolase, EC 3.6.1.27
   H2O + Bactoprenyl diphosphate → Phosphate + 2 H+ + Undecaprenylphosphate  (cytosol)
   Genes: 1402208_._3_._peg_._1749

3. UDPMurAc(oyl-L-Ala-D-gamma-Glu-L-Lys-D-Ala-D-Ala):undecaprenyl-phosphate phospho-N-acetylmuramoyl-pentapeptide-transferase, EC 2.7.8.13
   Undecaprenylphosphate + UDPMurAc(oyl-L-Ala-D-gamma-Glu-L-Lys-D-Ala-D-Ala) ⇌ UMP + MurAc(oyl-L-Ala-D-gamma-Glu-L-Lys-D-Ala-D-Ala)-diphospho- undecaprenol  (cytosol)
   Genes: 1402208_._3_._peg_._1185

4. UDP-N-acetylmuramoyl-L-alanyl-gamma-D-glutamyl-meso-2,6-diaminopimeloyl-D-alanyl-D-alanine:undecaprenyl-phosphate phospho-N-acetylmuramoyl-pentapeptide-transferase, EC 2.7.8.13
   Undecaprenylphosphate + UDP-N-acetylmuramoyl-L-alanyl-D-glutamyl-6-carboxy-L-lysyl-D-alanyl- D-alanine ⇌ UMP + Undecaprenyl-diphospho-N-acetylmuramoyl-L-alanyl-D-glutamyl-meso-2-6-diaminopimeloyl-D-alanyl-D-alanine  (cytosol)
   Genes: 1402208_._3_._peg_._1185

5. UDP-N-acetyl-D-glucosamine:undecaprenyl-diphospho-N-acetylmuramoyl-L-alanyl-gamma-D-glutamyl-meso-2,6-diaminopimeloyl-D-alanyl-D-alanine 4-beta-N-acetylglucosaminlytransferase, EC 2.4.1.227
   UDP-N-acetylglucosamine + Undecaprenyl-diphospho-N-acetylmuramoyl-L-alanyl-D-glutamyl-meso-2-6-diaminopimeloyl-D-alanyl-D-alanine ⇌ UDP + Undecaprenyl-diphospho-N-acetylmuramoyl--N-acetylglucosamine-L-ala-D-glu-meso-2-6-diaminopimeloyl-D-ala-D-ala  (cytosol)
   Genes: 1402208_._3_._peg_._1187

6. UDP-N-acetyl-D-glucosamine:N-acetyl-alpha-D-muramyl(oyl-L-Ala-gamma-D-Glu-L-Lys-D-Ala-D-Ala)-diphosphoundecaprenol 4-beta-N-acetylglucosaminlytransferase, EC 2.4.1.227
   UDP-N-acetylglucosamine + MurAc(oyl-L-Ala-D-gamma-Glu-L-Lys-D-Ala-D-Ala)-diphospho- undecaprenol ⇌ UDP + Undecaprenyl-diphospho-N-acetylmuramoyl-(N-acetylglucosamine)-L-alanyl-gamma-D-glutamyl-L-lysyl-D-alanyl-D-alanine  (cytosol)
   Genes: 1402208_._3_._peg_._1187

7. Undecaprenyl-diphospho-N-acetylmuramoyl-(N-acetylglucosamine)-L-alanyl-gamma-D-glutamyl-L-lysyl-D-alanyl-D-alanine:ammonia ligase (ADP-forming), EC 6.3.5.-
   ATP + NH3 + Undecaprenyl-diphospho-N-acetylmuramoyl-(N-acetylglucosamine)-L-alanyl-gamma-D-glutamyl-L-lysyl-D-alanyl-D-alanine → ADP + Phosphate + H+ + Undecaprenyl-diphospho-N-acetylmuramoyl-(N-acetylglucosamine)-L-alanyl-D-isoglutaminyl-L-lysyl-D-alanyl-D-alanine  (cytosol)
   Genes: 1402208_._3_._peg_._76